One subsystem of AGORA2 Streptococcus sanguinis SK340, a genome-scale metabolic model of Streptococcus sanguinis SK340, version 2.01: 29 reactions and 37 genes.

1. 4-amino-4-deoxychorismate synthase, EC 2.6.1.85
   chorismate + L-glutamine => 4-amino-4-deoxychorismate + L-glutamate  (cytosol)
   Genes: 888814.4.1737_21.peg or 888814.4.430_22.peg

2. 4-aminobenzoate synthase, EC 4.1.3.38
   4-amino-4-deoxychorismate => 4-Aminobenzoate + H+ + Pyruvate  (cytosol)
   Genes: 888814.4.430_22.peg

3. dihydropteroate synthase, EC 2.5.1.15
   2-Amino-4-hydroxy-6-hydroxymethyl-7,8-dihydropteridine + 4-Aminobenzoate => Dihydropteroate + H2O  (cytosol)
   Genes: (WP_002927090.1 or HMPREF9387_RS10360) or WP_002924221.1

4. dihydrofolate synthase, EC 6.3.2.12
   ATP + Dihydropteroate + L-glutamate => ADP + 7,8-Dihydrofolate + H+ + phosphate  (cytosol)
   Genes: 888814.4.2211_11_19.peg or 888814.4.223_11_19.peg

5. dihydrofolate reductase, EC 1.5.1.3
   7,8-Dihydrofolate + NADP+ <=> Folate + NADPH  (cytosol)
   Genes: WP_002924855.1 or HMPREF9387_RS05065 or HMPREF9387_RS01575

6. Dihydrofolate Reductase, EC 1.5.1.3
   7,8-Dihydrofolate + H+ + NADPH <=> NADP+ + 5,6,7,8-Tetrahydrofolate  (cytosol)
   Genes: 888814.4.1287_12.peg or 888814.4.2007_12.peg

7. 5-Formyltetrahydrofolate:L-glutamate N-formiminotransferase
   5-formyltetrahydrofolate(2-) + L-glutamate <=> H+ + N-Formyl-L-glutamate + 5,6,7,8-Tetrahydrofolate  (cytosol)
   Genes: WP_002926520.1 or HMPREF9387_RS08775

8. TetrahydrofolateL-glutamate gamma-ligase (ADP-forming), EC 6.3.2.17
   ATP + L-glutamate + 5,6,7,8-Tetrahydrofolate => ADP + H+ + phosphate + Tetrahydrofolyl-[Glu](2)  (cytosol)
   Genes: 888814.4.2211_11_19.peg or 888814.4.223_11_19.peg

9. Formate-Tetrahydrofolate Ligase, EC 6.3.2.17
   ATP + Formate + 5,6,7,8-Tetrahydrofolate => 10-Formyltetrahydrofolate + ADP + phosphate  (cytosol)
   Genes: WP_002924642.1 or WP_032908074.1 or HMPREF9387_RS09240 or HMPREF9387_RS05595

10. Folylpolyglutamate Synthetase (10Fthf), EC 6.3.2.17
   10-Formyltetrahydrofolate + ATP + 4 L-glutamate => 10-formyltetrahydrofolate-[Glu](5) + ADP + 3 H2O + H+ + phosphate  (cytosol)
   Genes: (HMPREF9387_RS00565 or WP_002927088.1 or WP_032908256.1 or HMPREF9387_RS10355) and (HMPREF9387_RS00565 or HMPREF9387_RS10355)

11. Methenyltetrahydrofolate Cyclohydrolase, EC 3.5.4.9
   H2O + 5,10-Methenyltetrahydrofolate <=> 10-Formyltetrahydrofolate + H+  (cytosol)
   Genes: (WP_002924642.1 or HMPREF9387_RS05595 or HMPREF9387_RS09240 or WP_032908074.1) or (HMPREF9387_RS03080 and HMPREF9387_RS03080)

12. Glutamate formiminotransferase (EC 2.1.2.5) @ Glutamate formyltransferase
   5-Formiminotetrahydrofolate + L-glutamate <=> N-Formimidoyl-L-glutamate + H+ + 5,6,7,8-Tetrahydrofolate  (cytosol)
   Genes: (HMPREF9387_RS09230 or WP_002926666.1) or (WP_002926520.1 or HMPREF9387_RS08775)

13. Glycine Cleavage System, EC 2.1.2.10
   Glycine + NAD+ + 5,6,7,8-Tetrahydrofolate => CO2 + 5,10-Methylenetetrahydrofolate + NADH + Ammonium  (cytosol)
   Genes: HMPREF9387_RS00150 or WP_002916803.1

14. methylenetetrahydrofolate reductase NADPH2, EC 1.5.1.20
   5-Methyltetrahydrofolate + NADP+ <=> 2 H+ + 5,10-Methylenetetrahydrofolate + NADPH  (cytosol)
   Genes: HMPREF9387_RS09330

15. Methylenetetrahydrofolate Dehydrogenase (NADP), EC 1.5.1.5
   5,10-Methylenetetrahydrofolate + NADP+ <=> 5,10-Methenyltetrahydrofolate + NADPH  (cytosol)
   Genes: HMPREF9387_RS03080 and HMPREF9387_RS03080

16. aminomethyltransferase
   5-formyltetrahydrofolate(2-) + H+ <=> H2O + 5,10-Methenyltetrahydrofolate  (cytosol)
   Genes: HMPREF9387_RS00150 or WP_002916803.1

17. Formiminotetrahydrofolate Cyclodeaminase (Ec 4.3.1.4), EC 3.2.1.18
   5-Formiminotetrahydrofolate + 2 H+ <=> 5,10-Methenyltetrahydrofolate + Ammonium  (cytosol)
   Genes: HMPREF9387_RS09235

18. rxn03005
   N2-Formyl-N1-(5-phospho-D-ribosyl)glycinamide + 2 H+ + 5,6,7,8-Tetrahydrofolate <=> N1-(5-Phospho-D-ribosyl)glycinamide + H2O + 5,10-Methenyltetrahydrofolate  (cytosol)
   Genes: HMPREF9387_RS00150 or WP_002916803.1

19. dihydropteroate synthase, EC 2.5.1.15
   2-Amino-4-hydroxy-6-hydroxymethyl-7,8-dihydropteridine diphosphate + 4-Aminobenzoate => Dihydropteroate + Diphosphate  (cytosol)
   Genes: 888814.4.222.peg

20. alkaline phosphatase (Dihydroneopterin), EC 3.1.3.1
   7,8-dihydroneopterin 3-triphosphate(4-) + 3 H2O => Dihydroneopterin + 2 H+ + 3 phosphate  (cytosol)
   Genes: WP_002909381.1

21. dihydroneopterin aldolase, EC 4.1.2.25
   Dihydroneopterin => 2-Amino-4-hydroxy-6-hydroxymethyl-7,8-dihydropteridine + glycolaldehyde  (cytosol)
   Genes: 888814.4.225_7.peg

22. 2-amino-4-hydroxy-6-hydroxymethyldihydropteridine diphosphokinase, EC 2.7.6.3
   2-Amino-4-hydroxy-6-hydroxymethyl-7,8-dihydropteridine + ATP => 2-Amino-4-hydroxy-6-hydroxymethyl-7,8-dihydropteridine diphosphate + AMP + H+  (cytosol)
   Genes: 888814.4.225_7.peg

23. Meso-diaminopimelate D-dehydrogenase, EC 1.4.1.16
   meso-2,6-Diaminoheptanedioate + H2O + NADP+ <=> H+ + L-2-Amino-6-oxopimelate + NADPH + Ammonium  (cytosol)
   Genes: 888814.4.606.peg

24. Dihydroneopterin triphosphate pyrophosphatase, EC 3.6.1.-
   7,8-dihydroneopterin 3-triphosphate(4-) + H2O => Dihydroneopterin monophosphate + H+ + Diphosphate  (cytosol)
   Genes: 888814.4.1510_4.peg

25. 5-Formethyltetrahydrofolate Cyclo-Ligase, EC 6.3.3.2
   5-formyltetrahydrofolate(2-) + ATP => ADP + 5,10-Methenyltetrahydrofolate + phosphate  (cytosol)
   Genes: WP_002926247.1 or HMPREF9387_RS00965

26. GTP 7, 8-8, 9-Dihydrolase, EC 3.5.4.16
   GTP + H2O => Formamidopyrimidine nucleoside triphosphate  (cytosol)
   Genes: HMPREF9387_RS10350

27. Formamidopyrimidine Nucleoside Triphosphate 7, 8-8, 9-Dihydrolase, EC 3.5.4.16
   Formamidopyrimidine nucleoside triphosphate + H2O => 2,5-Diaminopyrimidine nucleoside triphosphate + Formate + H+  (cytosol)
   Genes: HMPREF9387_RS10350

28. GTP 7, 8-8, 9-Dihydrolase, EC 3.5.4.16
   2,5-Diaminopyrimidine nucleoside triphosphate => 2,5-Diamino-6-(5-triphosphoryl-3,4-trihydroxy-2-oxopentyl)- amino-4-oxopyrimidine  (cytosol)
   Genes: HMPREF9387_RS10350

29. 2-Amino-4-Hydroxy-6- (Erythro-1, 2, 3-Trihydroxypropyl) Dihydropteridine Triphosphate 7, 8-8, 9-Dihydrolase, EC 3.5.4.16
   7,8-dihydroneopterin 3-triphosphate(4-) + H2O => 2,5-Diamino-6-(5-triphosphoryl-3,4-trihydroxy-2-oxopentyl)- amino-4-oxopyrimidine  (cytosol)
   Genes: HMPREF9387_RS10350

Genes: WP_002926520.1, HMPREF9387_RS08775, 888814.4.430_22.peg, 888814.4.1737_21.peg, WP_002909381.1, 888814.4.606.peg, WP_002924855.1, HMPREF9387_RS05065, HMPREF9387_RS01575, 888814.4.1287_12.peg, 888814.4.2007_12.peg, 888814.4.2211_11_19.peg, 888814.4.223_11_19.peg, 888814.4.225_7.peg, WP_002927090.1, HMPREF9387_RS10360, WP_002924221.1, 888814.4.1510_4.peg, 888814.4.222.peg, HMPREF9387_RS00150, WP_002916803.1, HMPREF9387_RS09235, HMPREF9387_RS00565, WP_002927088.1, WP_032908256.1, HMPREF9387_RS10355, WP_002926247.1, HMPREF9387_RS00965, WP_002924642.1, WP_032908074.1, HMPREF9387_RS09240, HMPREF9387_RS05595, HMPREF9387_RS09230, WP_002926666.1, HMPREF9387_RS09330, HMPREF9387_RS03080, HMPREF9387_RS10350

Subsystem: Folate metabolism